1155766.14 (emmamglass/PATHGENN): Tyrosine metabolism
Organism: Enterococcus faecium Aus0004
3 reactions and 6 genes.
The model file names no subsystems; reactions are grouped by the subsystem or pathway that their identifiers have in BiGG, VMH, KEGG or MetaCyc, so a group may be only a fragment of its pathway.
Identifiers like reh:H16_B1699 are KEGG genes, often of other species, which seem to stand in for this genome's matching genes.

reaction | equation | compartment | EC | gene rule | PMID
3,4-Dihydroxyphenylglycolaldehyde Reductase | 3,4-Dihydroxymandelaldehyde + NADH + H+ <-> 3,4-Dihydroxyphenylethyleneglycol + NAD | cytosol | 1.1.1.1 | reh:H16_B1699 or lros:LROSL1_0248 or efc:EFAU004_00239 or bal:BACI_c34570 or efc:EFAU004_00331 | -
L Tyrosine Carboxy Lyase Tyramine Forming | L-Tyrosine + H+ -> Tyramine + CO2 | cytosol | 4.1.1.25, 4.1.1.28 | mme:Marme_2120 | -
4-Hydroxyphenylpyruvate:oxygen oxidoreductase (decarboxylating) | 2 p-hydroxyphenylpyruvate + O2 -> 2 4-Hydroxyphenylacetate + 2 CO2 | cytosol | 1.2.3.13 | - | -

Genes: reh:H16_B1699, lros:LROSL1_0248, efc:EFAU004_00239, bal:BACI_c34570, efc:EFAU004_00331, mme:Marme_2120